Path2Models BMID000000140967: Galactose metabolism
Organism: Thermaerobacter marianensis (strain ATCC 700841 / DSM 12885 / JCM 10246 / 7p75a)
12 reactions and 13 genes.
The model assigns no subsystems; reactions are grouped by the KEGG pathway of their KEGG reaction, so a group may be only a fragment of its pathway. Arrows are two-way because the pipeline did not curate directions.

1. alpha-D-Glucose 1-phosphate 1,6-phosphomutase, EC 5.4.2.10, 5.4.2.2, 5.4.2.5, 5.4.2.6, 5.4.2.8
   alpha-D-glucose 6-phosphate(2-) <=> alpha-D-glucose 1-phosphate(2-)  (intracellular)
   Genes: Tmar_1881 or MetaCyc_GHKT_221_MONOMER

2. UTP:alpha-D-glucose-1-phosphate uridylyltransferase, EC 2.7.7.9
   H(+) + diphosphate(3-) + UDP-D-glucose(2-) <=> H(+) + UTP (3-) + alpha-D-glucose 1-phosphate(2-)  (intracellular)
   Genes: Tmar_0675 or MetaCyc_GHKT_705_MONOMER

3. UDP-glucose:alpha-D-galactose-1-phosphate uridylyltransferase, EC 2.7.7.12
   alpha-D-galactose 1-phosphate(2-) + UDP-D-glucose(2-) <=> alpha-D-glucose 1-phosphate(2-) + UDP-alpha-D-galactose  (intracellular)

4. UDP-glucose 4-epimerase, EC 5.1.3.2
   UDP-D-glucose(2-) <=> UDP-alpha-D-galactose  (intracellular)
   Genes: Tmar_0718 or MetaCyc_GHKT_529_MONOMER

5. UTP:D-Tagatose 6-phosphate 1-phosphotransferase, EC 2.7.1.11
   2 H(+) + D-tagatose 1,6-bisphosphate + UDP <=> UTP (3-) + D-tagatofuranose 6-phosphate(2-)  (intracellular)
   Genes: Tmar_0380 or Tmar_1840

6. ATP:D-tagatose-6-phosphate 1-phosphotransferase, EC 2.7.1.11, 2.7.1.144, 2.7.1.145, 2.7.1.56
   H(+) + D-tagatose 1,6-bisphosphate + ADP <=> ATP + D-tagatofuranose 6-phosphate(2-)  (intracellular)
   Genes: Tmar_1840 or Tmar_0380

7. CTP:D-Tagatose 6-phosphate 1-phosphotransferase, EC 2.7.1.11
   2 H(+) + D-tagatose 1,6-bisphosphate + CDP <=> CTP(3-) + D-tagatofuranose 6-phosphate(2-)  (intracellular)
   Genes: Tmar_0380 or Tmar_1840

8. ITP:D-Tagatose 6-phosphate 1-phosphotransferase, EC 2.7.1.11
   2 H(+) + D-tagatose 1,6-bisphosphate + IDP <=> ITP(3-) + D-tagatofuranose 6-phosphate(2-)  (intracellular)
   Genes: Tmar_0380 or Tmar_1840

9. ATP:alpha-D-glucose 6-phosphotransferase, EC 2.7.1.1, 2.7.1.2
   H(+) + alpha-D-glucose 6-phosphate(2-) + ADP <=> ATP + alpha-D-glucose  (intracellular)
   Genes: Tmar_0507

10. alpha-D-Glucose 6-phosphate phosphohydrolase, EC 3.1.3.9
   H2O + alpha-D-glucose 6-phosphate(2-) <=> phosphate + alpha-D-glucose  (intracellular)
   Genes: Tmar_0507

11. N-acetyl-D-galactosamine 6-phosphate amidohydrolase, EC 3.5.1.25
   H2O + N-acetyl-D-galactosamine 6-phosphate <=> acetate + D-galactosamine 6-phosphate  (intracellular)
   Genes: MetaCyc_GHKT_616_MONOMER or MetaCyc_GHKT_1882_MONOMER

12. D-tagatose 1,6-bisphosphate D-glyceraldehyde-3-phosphate-lyase (glycerone-phosphate-forming), EC 4.1.2.40
   D-tagatose 1,6-bisphosphate <=> D-glyceraldehyde 3-phosphate + glycerone phosphate  (intracellular)
   Genes: MetaCyc_GHKT_758_MONOMER or MetaCyc_GHKT_1880_MONOMER

Genes: Tmar_1881, MetaCyc_GHKT_221_MONOMER, Tmar_0507, Tmar_0675, MetaCyc_GHKT_705_MONOMER, Tmar_1840, Tmar_0380, Tmar_0718, MetaCyc_GHKT_529_MONOMER, MetaCyc_GHKT_616_MONOMER, MetaCyc_GHKT_1882_MONOMER, MetaCyc_GHKT_758_MONOMER, MetaCyc_GHKT_1880_MONOMER